One subsystem of iDR741 (mbglab/DR_3C_analysis), a genome-scale metabolic model of an organism or community that the file does not name: 34 reactions and 19 genes.
The model file names no subsystems; reactions are grouped by the subsystem or pathway that their identifiers have in BiGG, VMH, KEGG or MetaCyc, so a group may be only a fragment of its pathway.

1. (3R)-3-Hydroxybutanoyl-[acyl-carrier-protein] hydro-lyase, EC 2.3.1.86, 4.2.1.59, 2.3.1.85, 4.2.1.58, 4.2.1.61
   (R)-3-Hydroxyoctanoyl-[acyl-carrier protein] ⇌ H2O + (2E)-Octenoyl-[acp]  (cytosol)
   Genes: DR_RS05540
   KEGG R04537; MetaNetX MNXR94888

2. Octanoyl-[acyl-carrier protein]:malonyl-CoA C-acyltransferase(decarboxylating, oxoacyl- and enoyl-reducing), EC 1.3.1.9, 2.3.1.86
   NADH + H+ + (2E)-Octenoyl-[acp] → NAD + Octanoyl-ACP  (cytosol)
   Genes: DR_RS10075
   KEGG R04958; MetaNetX MNXR109249

3. Octanoyl-[acyl-carrier protein]:malonyl-[acyl-carrier-protein] C-acyltransferase (decarboxylating), EC 2.3.1.86, 2.3.1.179, 2.3.1.180, 2.3.1.85, 2.3.1.41
   Octanoyl-ACP + Malonyl-acyl-carrierprotein- → CO2 + 3-oxodecanoyl-acp + ACP  (cytosol)
   Genes: DR_RS09945
   KEGG R04960; MetaNetX MNXR109251

4. (3R)-3-Hydroxydecanoyl-[acyl-carrier-protein]:NADP+ oxidoreductase, EC 1.1.1.100, 2.3.1.86, 2.3.1.85
   NADP + (R)-3-Hydroxydecanoyl-[acyl-carrier protein] ⇌ NADPH + H+ + 3-oxodecanoyl-acp  (cytosol)
   Genes: DR_RS09955 or DR_RS15865
   KEGG R04534; MetaNetX MNXR94941

5. [Acyl-carrier-protein] acetyltransferase
   CoA + H+ + hexadecanoyl-acp ⇌ Palmitoyl-CoA + ACP  (cytosol)
   Genes: DR_RS09965
   KEGG R10700; MetaNetX MNXR114020

6. Malonyl-CoA:[acyl-carrier-protein] S-malonyltransferase, EC 2.3.1.39, 2.3.1.86, 2.3.1.85
   H+ + Malonyl-CoA + ACP ⇌ CoA + Malonyl-acyl-carrierprotein-  (cytosol)
   Genes: DR_RS09950 or DR_RS09965
   Rhea 41795; KEGG R01626; MetaNetX MNXR101421

7. butyryl-[acyl-carrier protein]:malonyl-[acyl-carrier-protein] C-acyltransferase (decarboxylating), EC 2.3.1.86, 2.3.1.179, 2.3.1.180, 2.3.1.85, 2.3.1.41
   Butyryl-ACP + Malonyl-acyl-carrierprotein- → CO2 + 3-Oxohexanoyl-[acp] + ACP  (cytosol)
   Genes: DR_RS09945
   Rhea 42251; KEGG R04952; MetaNetX MNXR109245

8. (3R)-3-Hydroxyhexanoyl-[acyl-carrier-protein]:NADP+ oxidoreductase, EC 1.1.1.100, 2.3.1.86, 2.3.1.85
   NADP + D-3-Hydroxyhexanoyl-[acp] ⇌ NADPH + 3-Oxohexanoyl-[acp]  (cytosol)
   Genes: DR_RS09955 or DR_RS15865
   KEGG R04953; MetaNetX MNXR122847, MNXR94952

9. acetyl-CoA:[acyl-carrier-protein] S-acetyltransferase, EC 2.3.1.86, 2.3.1.179, 2.3.1.38, 2.3.1.180, 2.3.1.85
   Acetyl-CoA + ACP ⇌ CoA + Acetyl-ACP  (cytosol)
   Genes: DR_RS09950
   KEGG R01624; MetaNetX MNXR95376

10. Acyl-[acyl-carrier-protein]:malonyl-[acyl-carrier-protein] C-acyltransferase (decarboxylating), EC 2.3.1.86, 2.3.1.179, 2.3.1.180, 2.3.1.85, 2.3.1.41
   Malonyl-acyl-carrierprotein- + Acetyl-ACP → CO2 + Acetoacetyl-ACP + ACP  (cytosol)
   Genes: DR_RS09945
   KEGG R04355; MetaNetX MNXR100912

11. (3R)-3-Hydroxybutanoyl-[acyl-carrier protein]:NADP+ oxidoreductase, EC 1.1.1.100, 2.3.1.86, 2.3.1.85
   NADP + (R)-3-Hydroxybutanoyl-[acyl-carrier protein] ⇌ NADPH + Acetoacetyl-ACP  (cytosol)
   Genes: DR_RS09955 or DR_RS15865
   KEGG R04533; MetaNetX MNXR94951

12. hexanoyl-[acyl-carrier protein]:malonyl-[acyl-carrier-protein] C-acyltransferase (decarboxylating), EC 2.3.1.86, 2.3.1.179, 2.3.1.180, 2.3.1.85, 2.3.1.41
   H+ + Hexanoyl-ACP + Malonyl-acyl-carrierprotein- → CO2 + 3-oxooctanoyl-acp + ACP  (cytosol)
   Genes: DR_RS09945
   KEGG R04957; MetaNetX MNXR109248

13. (3R)-3-Hydroxyoctanoyl-[acyl-carrier-protein]:NADP+ oxidoreductase, EC 1.1.1.100, 2.3.1.86, 2.3.1.85
   NADP + (R)-3-Hydroxyoctanoyl-[acyl-carrier protein] ⇌ NADPH + H+ + 3-oxooctanoyl-acp  (cytosol)
   Genes: DR_RS09955 or DR_RS15865
   KEGG R04536; MetaNetX MNXR94953

14. FabH, EC 2.3.1.180
   Acetyl-CoA + Malonyl-acyl-carrierprotein- → CoA + CO2 + Acetoacetyl-ACP  (cytosol)
   Genes: DR_RS09975 and DR_RS09970
   Rhea 12081, 12083; KEGG R10707; MetaNetX MNXR100913

15. Decanoyl-[acyl-carrier protein]:malonyl-[acyl-carrier-protein] C-acyltransferase (decarboxylating), EC 2.3.1.86, 2.3.1.179, 2.3.1.180, 2.3.1.85, 2.3.1.41
   Decanoyl-ACP + Malonyl-acyl-carrierprotein- → CO2 + 3-oxododecanoyl-acp + ACP  (cytosol)
   Genes: DR_RS09945
   KEGG R04963; MetaNetX MNXR109254

16. (3R)-3-Hydroxydodecanoyl-[acyl-carrier-protein]:NADP+ oxidoreductase, EC 1.1.1.100, 2.3.1.86, 2.3.1.85
   NADP + D-3-Hydroxydodecanoyl-[acp] ⇌ NADPH + 3-oxododecanoyl-acp  (cytosol)
   Genes: DR_RS09955 or DR_RS15865
   KEGG R04964; MetaNetX MNXR94942, MNXR122850

17. dodecanoyl-[acyl-carrier-protein]:malonyl-[acyl-carrier-protein] C-acyltransferase (decarboxylating), EC 2.3.1.86, 2.3.1.179, 2.3.1.180, 2.3.1.85, 2.3.1.41
   Dodecanoyl-ACP + Malonyl-acyl-carrierprotein- → CO2 + 3-oxotetradecanoyl-acp + ACP  (cytosol)
   Genes: DR_RS09945
   KEGG R04726; MetaNetX MNXR109082

18. (3R)-3-Hydroxytetradecanoyl-[acyl-carrier-protein]:NADP+ oxidoreductase, EC 1.1.1.100, 2.3.1.86, 2.3.1.85
   NADP + HMA ⇌ NADPH + 3-oxotetradecanoyl-acp  (cytosol)
   Genes: DR_RS09955 or DR_RS15865
   KEGG R04566; MetaNetX MNXR94944

19. Tetradecanoyl-[acyl-carrier protein]:malonyl-[acyl-carrier-protein] C-acyltransferase (decarboxylating), EC 2.3.1.86, 2.3.1.179, 2.3.1.180, 2.3.1.85, 2.3.1.41
   Myristoyl-ACP + Malonyl-acyl-carrierprotein- → CO2 + 3-oxohexadecanoyl-acp + ACP  (cytosol)
   Genes: DR_RS09945
   KEGG R04968; MetaNetX MNXR109257

20. (3R)-3-Hydroxypalmitoyl-[acyl-carrier-protein]:NADP+ oxidoreductase, EC 1.1.1.100, 2.3.1.86, 2.3.1.85
   NADP + R-3-hydroxypalmitoyl-acyl-carrierprotein- ⇌ NADPH + 3-oxohexadecanoyl-acp  (cytosol)
   Genes: DR_RS09955 or DR_RS15865
   KEGG R04543; MetaNetX MNXR94946

21. biotin-carboxyl-carrier-protein:carbon-dioxide ligase (ADP-forming), EC 6.3.4.14
   ATP + H2CO3 + Holo-[carboxylase] → ADP + Phosphate + H+ + Carboxybiotin-carboxyl-carrier protein  (cytosol)
   Genes: DR_RS00615 and DR_RS12035 and DR_RS00610
   Rhea 13504; KEGG R04385; MetaNetX MNXR96330

22. (3R)-3-Hydroxybutanoyl-[acyl-carrier-protein] hydro-lyase, EC 4.2.1.58
   (R)-3-Hydroxybutanoyl-[acyl-carrier protein] ⇌ H2O + But-2-enoyl-[acyl-carrier protein]  (cytosol)
   Genes: DR_RS05540
   KEGG R04428; MetaNetX MNXR94886

23. Butyryl-[acyl-carrier protein]:malonyl-CoA C-acyltransferase(decarboxylating, oxoacyl- and enoyl-reducing), EC 1.3.1.9, 2.3.1.86
   NADH + 2 H+ + But-2-enoyl-[acyl-carrier protein] → NAD + Butyryl-ACP  (cytosol)
   Genes: DR_RS10075
   KEGG R04429; MetaNetX MNXR108883

24. Decanoyl-[acyl-carrier protein]:malonyl-CoA C-acyltransferase(decarboxylating, oxoacyl- and enoyl-reducing), EC 1.3.1.9, 2.3.1.86
   NADH + 2 H+ + (2E)-Decenoyl-[acp] → NAD + Decanoyl-ACP  (cytosol)
   Genes: DR_RS10075
   KEGG R04961; MetaNetX MNXR109252

25. fatty-acid--CoA ligase (hexadecenoate), peroxisomal
   ATP + CoA + hexadecenoate → PPi + AMP + Hexadecenoyl-CoA  (cytosol)
   Genes: DR_RS15135 and DR_RS01745 and DR_RS08640
   MetaNetX MNXR136034

26. (3R)-3-Hydroxybutanoyl-[acyl-carrier-protein] hydro-lyase, EC 4.2.1.58, 2.3.1.86, 2.3.1.85, 4.2.1.59
   D-3-Hydroxyhexanoyl-[acp] ⇌ H2O + (2E)-Hexenoyl-[acp]  (cytosol)
   Genes: DR_RS05540
   KEGG R04954; MetaNetX MNXR122848, MNXR94887

27. Hexanoyl-[acyl-carrier protein]:malonyl-CoA C-acyltransferase(decarboxylating, oxoacyl- and enoyl-reducing), EC 1.3.1.9, 2.3.1.86
   NADH + H+ + (2E)-Hexenoyl-[acp] → NAD + Hexanoyl-ACP  (cytosol)
   Genes: DR_RS10075
   KEGG R04955; MetaNetX MNXR109246

28. Palmitate:CoA ligase (AMP-forming), EC 6.2.1.3
   ATP + CoA + Palmitate → PPi + AMP + H+ + Palmitoyl-CoA  (cytosol)
   Genes: DR_RS15135 and DR_RS01745 and DR_RS08640
   Rhea 30754; KEGG R01280; MetaNetX MNXR99153

29. (3R)-3-Hydroxybutanoyl-[acyl-carrier-protein] hydro-lyase, EC 2.3.1.86, 4.2.1.59, 4.2.1.60, 2.3.1.85, 4.2.1.58, 4.2.1.61
   D-3-Hydroxydodecanoyl-[acp] ⇌ H2O + (2E)-Dodecenoyl-[acp]  (cytosol)
   Genes: DR_RS05540
   KEGG R04965; MetaNetX MNXR94877, MNXR122851

30. Dodecanoyl-[acyl-carrier protein]:malonyl-CoA C-acyltransferase(decarboxylating, oxoacyl- and enoyl-reducing), EC 1.3.1.9, 2.3.1.86
   NADH + 2 H+ + (2E)-Dodecenoyl-[acp] → NAD + Dodecanoyl-ACP  (cytosol)
   Genes: DR_RS10075
   KEGG R04724; MetaNetX MNXR109080

31. Acetyl-CoA:carbon-dioxide ligase (ADP-forming), EC 6.4.1.2
   ATP + Acetyl-CoA + H2CO3 → ADP + Phosphate + H+ + Malonyl-CoA  (cytosol)
   Genes: (DR_RS06780 and DR_RS07890 and DR_RS06265) or (DR_RS06780 and DR_RS07890 and DR_RS06270)
   Rhea 11311, 11309; KEGG R00742; MetaNetX MNXR95219

32. Tetradecanoyl-[acyl-carrier protein]:malonyl-CoA, EC 1.3.1.9, 2.3.1.86
   NADH + 2 H+ + (2E)-Tetradecenoyl-[acp] → NAD + Myristoyl-ACP  (cytosol)
   Genes: DR_RS10075
   KEGG R04966; MetaNetX MNXR109255

33. (3R)-3-Hydroxypalmitoyl-[acyl-carrier-protein] hydro-lyase, EC 2.3.1.86, 2.3.1.85, 4.2.1.61
   R-3-hydroxypalmitoyl-acyl-carrierprotein- ⇌ H2O + (2E)-Hexadecenoyl-[acp]  (cytosol)
   Genes: DR_RS05540
   KEGG R04544; MetaNetX MNXR94881

34. Hexadecanoyl-[acyl-carrier protein]:malonyl-CoA C-acyltransferase(decarboxylating, oxoacyl- and enoyl-reducing), EC 1.3.1.9, 2.3.1.86
   NADH + H+ + (2E)-Hexadecenoyl-[acp] → NAD + hexadecanoyl-acp  (cytosol)
   Genes: DR_RS10075
   KEGG R04969; MetaNetX MNXR109258

Subsystem: Fatty acid biosynthesis